SRR9274939.asm1 (Gibbons-Lab/2021_microbiome_course_data): Xylan Metabolism
Organism: an organism or community that the file does not name
4 reactions and 2 genes.
The model file names no subsystems; reactions are grouped by the subsystem or pathway that their identifiers have in BiGG, VMH, KEGG or MetaCyc, so a group may be only a fragment of its pathway.

reaction | equation | compartment | EC | gene rule | PMID
GLCURS1: Alpha-glucuronidase, de-branching xylan | H2O + Xylan (4 backbone units, 1 glcur side chain) <-> D-Glucuronate + Xylotetraose | cytosol | - | - | -
XYLOS1: Exo-xylosidase | 3 H2O + Xylotetraose <-> 4 D-Xylose | cytosol | - | k141_26_30 or k141_26_52 | -
XYLOS2: Exo-xylosidase | 2 H2O + Xylotriose <-> 3 D-Xylose | cytosol | - | k141_26_30 or k141_26_52 | -
XYLOS3: Exo-xylosidase | H2O + Xylobiose <-> 2 D-Xylose | cytosol | - | k141_26_30 or k141_26_52 | -